SRR9274929.asm1 (Gibbons-Lab/2021_microbiome_course_data): Tryptophan metabolism
Organism: an organism or community that the file does not name
3 reactions and 5 genes.
The model file names no subsystems; reactions are grouped by the subsystem or pathway that their identifiers have in BiGG, VMH, KEGG or MetaCyc, so a group may be only a fragment of its pathway.

1. Aldehyde dehydrogenase (indole-3-acetaldehyde, NAD), EC 1.2.1.3
   H2O + Indole 3 acetaldehyde + NAD+ => 2 H+ + Indole 3 acetate + NADH  (cytosol)
   Genes: k141_594_43

2. ODH2E
   2 Oxoadipate + CoA + NAD+ => CO2 + Glutaryl-CoA mitochondria + NADH  (cytosol)

3. Tryptophan transaminase, EC 2.6.1.27
   2-Oxoglutarate + L-Tryptophan <=> L-Glutamate + Indolepyruvate  (cytosol)
   Genes: k141_1025_65 or k141_1257_14 or k141_603_5 or k141_917_5

Genes: k141_594_43, k141_1025_65, k141_1257_14, k141_603_5, k141_917_5